Bacterial secretion system - Thermococcus sp. AM4
KEGG pathway tha03070
Organism: Thermococcus sp. AM4 (Prokaryotes > Archaea > Methanobacteriota > Thermococcus)
Projected from a reference pathway through KEGG orthologs, so not all of it need apply to this organism.
Class: Environmental Information Processing > Membrane transport

Genes:
  TAM4_1192: Protein-export membrane protein SecD [K03072]
  TAM4_1149: Protein-export membrane protein SecF [K03074]
  TAM4_183: Preprotein translocase secY subunit [K03076]
  TAM4_1762: Signal recognition particle receptor protein FtsY, alpha subunit [K03110]
  TAM4_193: Signal recognition 54kDa protein [K03106; EC 3.6.5.4]
